A KEGG organism pathway
Organism: Marinomonas arctica (Prokaryotes > Bacteria > other Gammaproteobacteria > Marinomonas) (part 1 of 8)
Projected from a reference pathway through KEGG orthologs, so not all of it need apply to this organism.

Reaction sequence 1:
1. Acetyl-[acyl-carrier protein] + Malonyl-[acyl-carrier protein] <=> Acetoacetyl-[acp]. Acetyl-[acyl-carrier protein] + Malonyl-[acyl-carrier protein] <=> Acetoacetyl-[acp] + CO2 + Acyl-carrier protein (R04355, EC 2.3.1.179, 2.3.1.41). Catalysed by 3-oxoacyl-[acyl-carrier-protein] synthase I: fabB (IBG28_19840); 3-oxoacyl-[acyl-carrier-protein] synthase II: fabF (IBG28_00155), fabF (IBG28_10575).
2. Acetoacetyl-[acp] <=> (3R)-3-Hydroxybutanoyl-[acyl-carrier protein]. (3R)-3-Hydroxybutanoyl-[acyl-carrier protein] + NADP+ <=> Acetoacetyl-[acp] + NADPH + H+ (R04533, EC 1.1.1.100). Catalysed by 3-oxoacyl-[acyl-carrier protein] reductase: fabG (IBG28_10585).
3. (3R)-3-Hydroxybutanoyl-[acyl-carrier protein] <=> But-2-enoyl-[acyl-carrier protein]. (3R)-3-Hydroxybutanoyl-[acyl-carrier protein] <=> But-2-enoyl-[acyl-carrier protein] + H2O (R04428, EC 4.2.1.59). Catalysed by 3-hydroxyacyl-[acyl-carrier protein] dehydratase / trans-2-decenoyl-[acyl-carrier protein] isomerase: fabA (IBG28_19835); 3-hydroxyacyl-[acyl-carrier-protein] dehydratase: fabZ (IBG28_05220).
4. But-2-enoyl-[acyl-carrier protein] <=> Butyryl-[acp]. Butyryl-[acp] + NAD+ <=> But-2-enoyl-[acyl-carrier protein] + NADH + H+ (R04429, EC 1.3.1.9). Catalysed by enoyl-[acyl-carrier protein] reductase / trans-2-enoyl-CoA reductase (NAD+): IBG28_07525.
5. Butyryl-[acp] + Malonyl-[acyl-carrier protein] <=> 3-Oxohexanoyl-[acp]. Butyryl-[acp] + Malonyl-[acyl-carrier protein] <=> 3-Oxohexanoyl-[acp] + CO2 + Acyl-carrier protein (R04952, EC 2.3.1.179, 2.3.1.41). Catalysed by 3-oxoacyl-[acyl-carrier-protein] synthase I: fabB; 3-oxoacyl-[acyl-carrier-protein] synthase II: fabF.
6. 3-Oxohexanoyl-[acp] <=> (3R)-3-Hydroxyhexanoyl-[acyl-carrier protein]. (3R)-3-Hydroxyhexanoyl-[acyl-carrier protein] + NADP+ <=> 3-Oxohexanoyl-[acp] + NADPH + H+ (R04953, EC 1.1.1.100). Catalysed by 3-oxoacyl-[acyl-carrier protein] reductase: fabG.
7. (3R)-3-Hydroxyhexanoyl-[acyl-carrier protein] <=> trans-Hex-2-enoyl-[acp]. (3R)-3-Hydroxyhexanoyl-[acyl-carrier protein] <=> trans-Hex-2-enoyl-[acp] + H2O (R04954, EC 4.2.1.59). Catalysed by 3-hydroxyacyl-[acyl-carrier protein] dehydratase / trans-2-decenoyl-[acyl-carrier protein] isomerase: fabA; 3-hydroxyacyl-[acyl-carrier-protein] dehydratase: fabZ.
8. trans-Hex-2-enoyl-[acp] <=> Hexanoyl-[acp]. Hexanoyl-[acp] + NAD+ <=> trans-Hex-2-enoyl-[acp] + NADH + H+ (R04955, EC 1.3.1.9). Catalysed by enoyl-[acyl-carrier protein] reductase / trans-2-enoyl-CoA reductase (NAD+): IBG28_07525.
9. Hexanoyl-[acp] + Malonyl-[acyl-carrier protein] <=> 3-Oxooctanoyl-[acp]. Hexanoyl-[acp] + Malonyl-[acyl-carrier protein] <=> 3-Oxooctanoyl-[acp] + CO2 + Acyl-carrier protein (R04957, EC 2.3.1.179, 2.3.1.41). Catalysed by 3-oxoacyl-[acyl-carrier-protein] synthase I: fabB; 3-oxoacyl-[acyl-carrier-protein] synthase II: fabF.
10. 3-Oxooctanoyl-[acp] <=> (3R)-3-Hydroxyoctanoyl-[acyl-carrier protein]. (3R)-3-Hydroxyoctanoyl-[acyl-carrier protein] + NADP+ <=> 3-Oxooctanoyl-[acp] + NADPH + H+ (R04536, EC 1.1.1.100). Catalysed by 3-oxoacyl-[acyl-carrier protein] reductase: fabG.
11. (3R)-3-Hydroxyoctanoyl-[acyl-carrier protein] <=> trans-Oct-2-enoyl-[acp]. (3R)-3-Hydroxyoctanoyl-[acyl-carrier protein] <=> trans-Oct-2-enoyl-[acp] + H2O (R04537, EC 4.2.1.59). Catalysed by 3-hydroxyacyl-[acyl-carrier protein] dehydratase / trans-2-decenoyl-[acyl-carrier protein] isomerase: fabA; 3-hydroxyacyl-[acyl-carrier-protein] dehydratase: fabZ.
12. trans-Oct-2-enoyl-[acp] <=> Octanoyl-[acp]. Octanoyl-[acp] + NAD+ <=> trans-Oct-2-enoyl-[acp] + NADH + H+ (R04958, EC 1.3.1.9). Catalysed by enoyl-[acyl-carrier protein] reductase / trans-2-enoyl-CoA reductase (NAD+): IBG28_07525.
13. Octanoyl-[acp] + Malonyl-[acyl-carrier protein] <=> 3-Oxodecanoyl-[acp]. Octanoyl-[acp] + Malonyl-[acyl-carrier protein] <=> 3-Oxodecanoyl-[acp] + CO2 + Acyl-carrier protein (R04960, EC 2.3.1.179, 2.3.1.41). Catalysed by 3-oxoacyl-[acyl-carrier-protein] synthase I: fabB; 3-oxoacyl-[acyl-carrier-protein] synthase II: fabF.
14. 3-Oxodecanoyl-[acp] <=> (3R)-3-Hydroxydecanoyl-[acyl-carrier protein]. (3R)-3-Hydroxydecanoyl-[acyl-carrier protein] + NADP+ <=> 3-Oxodecanoyl-[acp] + NADPH (R04534, EC 1.1.1.100). Catalysed by 3-oxoacyl-[acyl-carrier protein] reductase: fabG.
15. (3R)-3-Hydroxydecanoyl-[acyl-carrier protein] <=> trans-Dec-2-enoyl-[acp]. (3R)-3-Hydroxydecanoyl-[acyl-carrier protein] <=> trans-Dec-2-enoyl-[acp] + H2O (R04535, EC 4.2.1.59). Catalysed by 3-hydroxyacyl-[acyl-carrier protein] dehydratase / trans-2-decenoyl-[acyl-carrier protein] isomerase: fabA; 3-hydroxyacyl-[acyl-carrier-protein] dehydratase: fabZ.
16. trans-Dec-2-enoyl-[acp] <=> Decanoyl-[acp]. Decanoyl-[acp] + NAD+ <=> trans-Dec-2-enoyl-[acp] + NADH + H+ (R04961, EC 1.3.1.9). Catalysed by enoyl-[acyl-carrier protein] reductase / trans-2-enoyl-CoA reductase (NAD+): IBG28_07525.
17. Decanoyl-[acp] + Malonyl-[acyl-carrier protein] <=> 3-Oxododecanoyl-[acp]. Decanoyl-[acp] + Malonyl-[acyl-carrier protein] <=> 3-Oxododecanoyl-[acp] + CO2 + Acyl-carrier protein (R04963, EC 2.3.1.179, 2.3.1.41). Catalysed by 3-oxoacyl-[acyl-carrier-protein] synthase I: fabB; 3-oxoacyl-[acyl-carrier-protein] synthase II: fabF.
18. 3-Oxododecanoyl-[acp] <=> (3R)-3-Hydroxydodecanoyl-[acyl-carrier protein]. (3R)-3-Hydroxydodecanoyl-[acyl-carrier protein] + NADP+ <=> 3-Oxododecanoyl-[acp] + NADPH + H+ (R04964, EC 1.1.1.100). Catalysed by 3-oxoacyl-[acyl-carrier protein] reductase: fabG.
19. (3R)-3-Hydroxydodecanoyl-[acyl-carrier protein] <=> trans-Dodec-2-enoyl-[acp]. (3R)-3-Hydroxydodecanoyl-[acyl-carrier protein] <=> trans-Dodec-2-enoyl-[acp] + H2O (R04965, EC 4.2.1.59). Catalysed by 3-hydroxyacyl-[acyl-carrier protein] dehydratase / trans-2-decenoyl-[acyl-carrier protein] isomerase: fabA; 3-hydroxyacyl-[acyl-carrier-protein] dehydratase: fabZ.
20. trans-Dodec-2-enoyl-[acp] <=> Dodecanoyl-[acyl-carrier protein]. Dodecanoyl-[acyl-carrier protein] + NAD+ <=> trans-Dodec-2-enoyl-[acp] + NADH + H+ (R04724, EC 1.3.1.9). Catalysed by enoyl-[acyl-carrier protein] reductase / trans-2-enoyl-CoA reductase (NAD+): IBG28_07525.
21. Dodecanoyl-[acyl-carrier protein] + Malonyl-[acyl-carrier protein] <=> 3-Oxotetradecanoyl-[acp]. Dodecanoyl-[acyl-carrier protein] + Malonyl-[acyl-carrier protein] <=> 3-Oxotetradecanoyl-[acp] + CO2 + Acyl-carrier protein (R04726, EC 2.3.1.179, 2.3.1.41). Catalysed by 3-oxoacyl-[acyl-carrier-protein] synthase I: fabB; 3-oxoacyl-[acyl-carrier-protein] synthase II: fabF.
22. 3-Oxotetradecanoyl-[acp] <=> (3R)-3-Hydroxytetradecanoyl-[acyl-carrier protein]. (3R)-3-Hydroxytetradecanoyl-[acyl-carrier protein] + NADP+ <=> 3-Oxotetradecanoyl-[acp] + NADPH + H+ (R04566, EC 1.1.1.100). Catalysed by 3-oxoacyl-[acyl-carrier protein] reductase: fabG.
23. (3R)-3-Hydroxytetradecanoyl-[acyl-carrier protein] <=> trans-Tetradec-2-enoyl-[acp]. (3R)-3-Hydroxytetradecanoyl-[acyl-carrier protein] <=> trans-Tetradec-2-enoyl-[acp] + H2O (R04568, EC 4.2.1.59). Catalysed by 3-hydroxyacyl-[acyl-carrier protein] dehydratase / trans-2-decenoyl-[acyl-carrier protein] isomerase: fabA; 3-hydroxyacyl-[acyl-carrier-protein] dehydratase: fabZ.
24. trans-Tetradec-2-enoyl-[acp] <=> Tetradecanoyl-[acp]. Tetradecanoyl-[acp] + NAD+ <=> trans-Tetradec-2-enoyl-[acp] + NADH + H+ (R04966, EC 1.3.1.9). Catalysed by enoyl-[acyl-carrier protein] reductase / trans-2-enoyl-CoA reductase (NAD+): IBG28_07525.
25. Tetradecanoyl-[acp] + Malonyl-[acyl-carrier protein] <=> 3-Oxohexadecanoyl-[acp]. Tetradecanoyl-[acp] + Malonyl-[acyl-carrier protein] <=> 3-Oxohexadecanoyl-[acp] + CO2 + Acyl-carrier protein (R04968, EC 2.3.1.179, 2.3.1.41). Catalysed by 3-oxoacyl-[acyl-carrier-protein] synthase I: fabB; 3-oxoacyl-[acyl-carrier-protein] synthase II: fabF.
26. 3-Oxohexadecanoyl-[acp] <=> (3R)-3-Hydroxypalmitoyl-[acyl-carrier protein]. (3R)-3-Hydroxypalmitoyl-[acyl-carrier protein] + NADP+ <=> 3-Oxohexadecanoyl-[acp] + NADPH + H+ (R04543, EC 1.1.1.100). Catalysed by 3-oxoacyl-[acyl-carrier protein] reductase: fabG.
27. (3R)-3-Hydroxypalmitoyl-[acyl-carrier protein] <=> trans-Hexadec-2-enoyl-[acp]. (3R)-3-Hydroxypalmitoyl-[acyl-carrier protein] <=> trans-Hexadec-2-enoyl-[acp] + H2O (R04544, EC 4.2.1.59). Catalysed by 3-hydroxyacyl-[acyl-carrier protein] dehydratase / trans-2-decenoyl-[acyl-carrier protein] isomerase: fabA; 3-hydroxyacyl-[acyl-carrier-protein] dehydratase: fabZ.
28. trans-Hexadec-2-enoyl-[acp] <=> Hexadecanoyl-[acp]. Hexadecanoyl-[acp] + NAD+ <=> trans-Hexadec-2-enoyl-[acp] + NADH + H+ (R04969, EC 1.3.1.9). Catalysed by enoyl-[acyl-carrier protein] reductase / trans-2-enoyl-CoA reductase (NAD+): IBG28_07525.

Reaction sequence 2:
1. beta-D-Glucose 6-phosphate <=> D-Glucono-1,5-lactone 6-phosphate. beta-D-Glucose 6-phosphate + NADP+ <=> D-Glucono-1,5-lactone 6-phosphate + NADPH + H+ (R02736, EC 1.1.1.363, 1.1.1.49). Catalysed by glucose-6-phosphate 1-dehydrogenase: zwf (IBG28_15890). Alternatively: beta-D-Glucose 6-phosphate + NAD+ <=> D-Glucono-1,5-lactone 6-phosphate + NADH + H+ (R10907, EC 1.1.1.363). Catalysed by glucose-6-phosphate 1-dehydrogenase: zwf.
2. D-Glucono-1,5-lactone 6-phosphate <=> 6-Phospho-D-gluconate. D-Glucono-1,5-lactone 6-phosphate + H2O <=> 6-Phospho-D-gluconate (R02035, EC 3.1.1.31). Catalysed by 6-phosphogluconolactonase: IBG28_02260.
3. 6-Phospho-D-gluconate <=> D-Ribulose 5-phosphate. 6-Phospho-D-gluconate + NADP+ <=> D-Ribulose 5-phosphate + CO2 + NADPH + H+ (R01528, EC 1.1.1.44). Catalysed by 6-phosphogluconate dehydrogenase: gndA (IBG28_15315). Alternatively: 6-Phospho-D-gluconate + NAD+ <=> D-Ribulose 5-phosphate + CO2 + NADH + H+ (R10221, EC 1.1.1.343). Catalysed by 6-phosphogluconate dehydrogenase: gndA.
4. D-Ribulose 5-phosphate <=> D-Xylulose 5-phosphate (R01529, EC 5.1.3.1). Catalysed by ribulose-phosphate 3-epimerase: rpe (IBG28_15795).
5. From the product of step 3: D-Ribulose 5-phosphate <=> D-Ribose 5-phosphate. D-Ribose 5-phosphate <=> D-Ribulose 5-phosphate (R01056, EC 5.3.1.6). Catalysed by ribose 5-phosphate isomerase A: rpiA (IBG28_19530).
6. D-Ribose 5-phosphate + D-Xylulose 5-phosphate <=> Sedoheptulose 7-phosphate + D-Glyceraldehyde 3-phosphate. Sedoheptulose 7-phosphate + D-Glyceraldehyde 3-phosphate <=> D-Ribose 5-phosphate + D-Xylulose 5-phosphate (R01641, EC 2.2.1.1). Catalysed by transketolase: tkt (IBG28_20245).
7. Sedoheptulose 7-phosphate + D-Glyceraldehyde 3-phosphate <=> D-Erythrose 4-phosphate + D-Fructose 6-phosphate (R08575, EC 2.2.1.2). Catalysed by transaldolase: tal (IBG28_11390).
8. D-Erythrose 4-phosphate + D-Xylulose 5-phosphate <=> D-Fructose 6-phosphate + D-Glyceraldehyde 3-phosphate. D-Fructose 6-phosphate + D-Glyceraldehyde 3-phosphate <=> D-Erythrose 4-phosphate + D-Xylulose 5-phosphate (R01067, EC 2.2.1.1). Catalysed by transketolase: tkt.
9. D-Fructose 6-phosphate <=> alpha-D-Glucose 6-phosphate. alpha-D-Glucose 6-phosphate <=> D-Fructose 6-phosphate (R13199, EC 5.3.1.9). Catalysed by glucose-6-phosphate isomerase: pgi (IBG28_18135).
10. alpha-D-Glucose 6-phosphate <=> beta-D-Glucose 6-phosphate (R02739, EC 5.1.3.15, 5.3.1.9). Catalysed by glucose-6-phosphate 1-epimerase: IBG28_02585; glucose-6-phosphate isomerase: pgi.

Reaction sequence 3:
1. Acetyl-CoA + Oxaloacetate <=> Citrate. Citrate + CoA <=> Acetyl-CoA + H2O + Oxaloacetate (R00351, EC 2.3.3.1, 2.3.3.5). Catalysed by citrate synthase: gltA (IBG28_07830); 2-methylcitrate synthase: prpC (IBG28_03445).
2. Citrate <=> Isocitrate. Citrate <=> cis-Aconitate + H2O (R01325, EC 4.2.1.3). Catalysed by aconitate hydratase: acnA (IBG28_11640); aconitate hydratase 2 / 2-methylisocitrate dehydratase: IBG28_10745. Then: Isocitrate <=> cis-Aconitate + H2O (R01900, EC 4.2.1.3). Catalysed by aconitate hydratase: acnA; aconitate hydratase 2 / 2-methylisocitrate dehydratase: IBG28_10745. Alternatively: Citrate <=> Isocitrate (R01324, EC 4.2.1.3). Catalysed by aconitate hydratase: acnA; aconitate hydratase 2 / 2-methylisocitrate dehydratase: IBG28_10745.
3. Isocitrate <=> 2-Oxoglutarate. Isocitrate + NADP+ <=> Oxalosuccinate + NADPH + H+ (R01899, EC 1.1.1.42). Catalysed by isocitrate dehydrogenase: IBG28_14320. Then: Oxalosuccinate <=> 2-Oxoglutarate + CO2 (R00268, EC 1.1.1.42). Catalysed by isocitrate dehydrogenase: IBG28_14320. Alternatively: Isocitrate + NADP+ <=> 2-Oxoglutarate + CO2 + NADPH + H+ (R00267, EC 1.1.1.42). Catalysed by isocitrate dehydrogenase: IBG28_14320.
4. 2-Oxoglutarate + Enzyme N6-(lipoyl)lysine => [Dihydrolipoyllysine-residue succinyltransferase] S-succinyldihydrolipoyllysine. 2-Oxoglutarate + Thiamin diphosphate <=> 3-Carboxy-1-hydroxypropyl-ThPP + CO2 (R00621, EC 1.2.4.2). Catalysed by 2-oxoglutarate dehydrogenase E1 component: IBG28_07855. Then: 3-Carboxy-1-hydroxypropyl-ThPP + Enzyme N6-(lipoyl)lysine <=> [Dihydrolipoyllysine-residue succinyltransferase] S-succinyldihydrolipoyllysine + Thiamin diphosphate (R03316, EC 1.2.4.2). Catalysed by 2-oxoglutarate dehydrogenase E1 component: IBG28_07855. Alternatively: 2-Oxoglutarate + Enzyme N6-(lipoyl)lysine <=> [Dihydrolipoyllysine-residue succinyltransferase] S-succinyldihydrolipoyllysine + CO2 (R01700, EC 1.2.4.2). Catalysed by 2-oxoglutarate dehydrogenase E1 component: IBG28_07855.
5. [Dihydrolipoyllysine-residue succinyltransferase] S-succinyldihydrolipoyllysine => Succinyl-CoA + Enzyme N6-(dihydrolipoyl)lysine. Succinyl-CoA + Enzyme N6-(dihydrolipoyl)lysine <=> CoA + [Dihydrolipoyllysine-residue succinyltransferase] S-succinyldihydrolipoyllysine (R02570, EC 2.3.1.61). Catalysed by 2-oxoglutarate dehydrogenase E2 component (dihydrolipoamide succinyltransferase): IBG28_06540, odhB (IBG28_07860).
6. Enzyme N6-(dihydrolipoyl)lysine <=> Enzyme N6-(lipoyl)lysine. Enzyme N6-(dihydrolipoyl)lysine + NAD+ <=> Enzyme N6-(lipoyl)lysine + NADH + H+ (R07618, EC 1.8.1.4). Catalysed by dihydrolipoyl dehydrogenase: lpdA (IBG28_00290), lpdA (IBG28_07865).
7. Succinyl-CoA <=> Succinate. ATP + Succinate + CoA <=> ADP + Orthophosphate + Succinyl-CoA (R00405, EC 6.2.1.5). Catalysed by succinyl-CoA synthetase alpha subunit: sucD (IBG28_07875); succinyl-CoA synthetase beta subunit: sucC (IBG28_07870).
8. Succinate <=> Fumarate. Quinone + Succinate <=> Hydroquinone + Fumarate (R02164, EC 1.3.5.1). Catalysed by succinate dehydrogenase flavoprotein subunit: IBG28_07845; succinate dehydrogenase iron-sulfur subunit: IBG28_07850; succinate dehydrogenase cytochrome b subunit: sdhC (IBG28_07835); succinate dehydrogenase membrane anchor subunit: sdhD (IBG28_07840).
9. Fumarate <=> (S)-Malate. (S)-Malate <=> Fumarate + H2O (R01082, EC 4.2.1.2). Catalysed by fumarate hydratase, class I: IBG28_09080; fumarate hydratase, class II: IBG28_04045.
10. (S)-Malate <=> Oxaloacetate. (S)-Malate + Quinone <=> Oxaloacetate + Hydroquinone (R00361, EC 1.1.5.4). Catalysed by malate dehydrogenase (quinone): mqo (IBG28_18005).

Reaction sequence 4:
1. Pyruvate <=> (S)-2-Acetolactate. (S)-2-Acetolactate + CO2 <=> 2 Pyruvate (R00226, EC 2.2.1.6). Catalysed by acetolactate synthase I/II/III large subunit: IBG28_05400, IBG28_16540; acetolactate synthase I/III small subunit: ilvN (IBG28_05405).
2. (S)-2-Acetolactate <=> 3-Hydroxy-3-methyl-2-oxobutanoic acid (R05071, EC 1.1.1.86). Catalysed by ketol-acid reductoisomerase: ilvC (IBG28_03620).
3. 3-Hydroxy-3-methyl-2-oxobutanoic acid => (R)-2,3-Dihydroxy-3-methylbutanoate. (R)-2,3-Dihydroxy-3-methylbutanoate + NADP+ <=> 3-Hydroxy-3-methyl-2-oxobutanoic acid + NADPH + H+ (R04440, EC 1.1.1.86). Catalysed by ketol-acid reductoisomerase: ilvC.
* Alternative to steps 2-3: (S)-2-Acetolactate => (R)-2,3-Dihydroxy-3-methylbutanoate. (R)-2,3-Dihydroxy-3-methylbutanoate + NADP+ <=> (S)-2-Acetolactate + NADPH + H+ (R04439, EC 1.1.1.86). Catalysed by ketol-acid reductoisomerase: ilvC.
4. (R)-2,3-Dihydroxy-3-methylbutanoate <=> 3-Methyl-2-oxobutanoic acid. (R)-2,3-Dihydroxy-3-methylbutanoate <=> 3-Methyl-2-oxobutanoic acid + H2O (R04441, EC 4.2.1.9). Catalysed by dihydroxy-acid dehydratase: ilvD (IBG28_17455).
5. 3-Methyl-2-oxobutanoic acid <=> L-Valine. L-Valine + 2-Oxoglutarate <=> 3-Methyl-2-oxobutanoic acid + L-Glutamate (R01214, EC 2.6.1.42). Catalysed by branched-chain amino acid aminotransferase: IBG28_13775.
6. New starting compound: 2-Oxobutanoate <=> (S)-2-Aceto-2-hydroxybutanoate. Pyruvate + 2-Oxobutanoate <=> (S)-2-Aceto-2-hydroxybutanoate + CO2 (R08648, EC 2.2.1.6). Catalysed by acetolactate synthase I/II/III large subunit: IBG28_05400, IBG28_16540; acetolactate synthase I/III small subunit: ilvN.
7. (S)-2-Aceto-2-hydroxybutanoate <=> (R)-3-Hydroxy-3-methyl-2-oxopentanoate (R05069, EC 1.1.1.86). Catalysed by ketol-acid reductoisomerase: ilvC.
8. (R)-3-Hydroxy-3-methyl-2-oxopentanoate => (R)-2,3-Dihydroxy-3-methylpentanoate. (R)-2,3-Dihydroxy-3-methylpentanoate + NADP+ <=> (R)-3-Hydroxy-3-methyl-2-oxopentanoate + NADPH + H+ (R05068, EC 1.1.1.86). Catalysed by ketol-acid reductoisomerase: ilvC.
9. (R)-2,3-Dihydroxy-3-methylpentanoate <=> (S)-3-Methyl-2-oxopentanoic acid. (R)-2,3-Dihydroxy-3-methylpentanoate <=> (S)-3-Methyl-2-oxopentanoic acid + H2O (R05070, EC 4.2.1.9). Catalysed by dihydroxy-acid dehydratase: ilvD.
10. (S)-3-Methyl-2-oxopentanoic acid <=> L-Isoleucine. L-Isoleucine + 2-Oxoglutarate <=> (S)-3-Methyl-2-oxopentanoic acid + L-Glutamate (R02199, EC 2.6.1.42). Catalysed by branched-chain amino acid aminotransferase: IBG28_13775.

Reaction sequence 5:
1. 5-Phospho-alpha-D-ribose 1-diphosphate + L-Glutamine <=> 5-Phosphoribosylamine. 5-Phosphoribosylamine + Diphosphate + L-Glutamate <=> L-Glutamine + 5-Phospho-alpha-D-ribose 1-diphosphate + H2O (R01072, EC 2.4.2.14). Catalysed by amidophosphoribosyltransferase: purF (IBG28_09565).
2. 5-Phosphoribosylamine <=> 5'-Phosphoribosylglycinamide. ATP + 5-Phosphoribosylamine + Glycine <=> ADP + Orthophosphate + 5'-Phosphoribosylglycinamide (R04144, EC 6.3.4.13). Catalysed by phosphoribosylamine---glycine ligase: purD (IBG28_07040).
3. 5'-Phosphoribosylglycinamide <=> 5'-Phosphoribosyl-N-formylglycinamide. 10-Formyltetrahydrofolate + 5'-Phosphoribosylglycinamide <=> Tetrahydrofolate + 5'-Phosphoribosyl-N-formylglycinamide (R04325, EC 2.1.2.2). Catalysed by phosphoribosylglycinamide formyltransferase 1: purN (IBG28_07810).
4. 5'-Phosphoribosyl-N-formylglycinamide <=> 2-(Formamido)-N1-(5'-phosphoribosyl)acetamidine. ATP + 5'-Phosphoribosyl-N-formylglycinamide + L-Glutamine + H2O <=> ADP + Orthophosphate + 2-(Formamido)-N1-(5'-phosphoribosyl)acetamidine + L-Glutamate (R04463, EC 6.3.5.3). Catalysed by phosphoribosylformylglycinamidine synthase: purL (IBG28_18050).
5. 2-(Formamido)-N1-(5'-phosphoribosyl)acetamidine <=> Aminoimidazole ribotide. ATP + 2-(Formamido)-N1-(5'-phosphoribosyl)acetamidine <=> ADP + Orthophosphate + Aminoimidazole ribotide (R04208, EC 6.3.3.1). Catalysed by phosphoribosylformylglycinamidine cyclo-ligase: purM (IBG28_07815).
6. Aminoimidazole ribotide <=> 5-Carboxyamino-1-(5-phospho-D-ribosyl)imidazole. ATP + Aminoimidazole ribotide + HCO3- <=> ADP + Orthophosphate + 5-Carboxyamino-1-(5-phospho-D-ribosyl)imidazole (R07404, EC 6.3.4.18). Catalysed by 5-(carboxyamino)imidazole ribonucleotide synthase: purK (IBG28_04180).
7. 5-Carboxyamino-1-(5-phospho-D-ribosyl)imidazole <=> 1-(5-Phospho-D-ribosyl)-5-amino-4-imidazolecarboxylate (R07405, EC 5.4.99.18). Catalysed by 5-(carboxyamino)imidazole ribonucleotide mutase: purE (IBG28_04185).
8. 1-(5-Phospho-D-ribosyl)-5-amino-4-imidazolecarboxylate <=> 1-(5'-Phosphoribosyl)-5-amino-4-(N-succinocarboxamide)-imidazole. ATP + 1-(5-Phospho-D-ribosyl)-5-amino-4-imidazolecarboxylate + L-Aspartate <=> ADP + Orthophosphate + 1-(5'-Phosphoribosyl)-5-amino-4-(N-succinocarboxamide)-imidazole (R04591, EC 6.3.2.6). Catalysed by phosphoribosylaminoimidazole-succinocarboxamide synthase: purC (IBG28_10505).
9. 1-(5'-Phosphoribosyl)-5-amino-4-(N-succinocarboxamide)-imidazole <=> 1-(5'-Phosphoribosyl)-5-amino-4-imidazolecarboxamide. 1-(5'-Phosphoribosyl)-5-amino-4-(N-succinocarboxamide)-imidazole <=> Fumarate + 1-(5'-Phosphoribosyl)-5-amino-4-imidazolecarboxamide (R04559, EC 4.3.2.2). Catalysed by adenylosuccinate lyase: purB (IBG28_14325).
10. 1-(5'-Phosphoribosyl)-5-amino-4-imidazolecarboxamide <=> 1-(5'-Phosphoribosyl)-5-formamido-4-imidazolecarboxamide. 10-Formyltetrahydrofolate + 1-(5'-Phosphoribosyl)-5-amino-4-imidazolecarboxamide <=> Tetrahydrofolate + 1-(5'-Phosphoribosyl)-5-formamido-4-imidazolecarboxamide (R04560, EC 2.1.2.3). Catalysed by phosphoribosylaminoimidazolecarboxamide formyltransferase / IMP cyclohydrolase: purH (IBG28_07045).
11. 1-(5'-Phosphoribosyl)-5-formamido-4-imidazolecarboxamide <=> IMP. IMP + H2O <=> 1-(5'-Phosphoribosyl)-5-formamido-4-imidazolecarboxamide (R01127, EC 3.5.4.10). Catalysed by phosphoribosylaminoimidazolecarboxamide formyltransferase / IMP cyclohydrolase: purH.

Reaction sequence 6:
1. L-Glutamate <=> L-Glutamyl-tRNA(Glu). tRNA(Glu) + L-Glutamate + ATP <=> L-Glutamyl-tRNA(Glu) + Diphosphate + AMP (R05578, EC 6.1.1.17). Catalysed by glutamyl-tRNA synthetase: IBG28_07450.
2. L-Glutamyl-tRNA(Glu) <=> (S)-4-Amino-5-oxopentanoate. L-Glutamyl-tRNA(Glu) + NADPH + H+ <=> (S)-4-Amino-5-oxopentanoate + tRNA(Glu) + NADP+ (R04109, EC 1.2.1.70). Catalysed by glutamyl-tRNA reductase: IBG28_16985.
3. (S)-4-Amino-5-oxopentanoate <=> 5-Aminolevulinate. 5-Aminolevulinate <=> (S)-4-Amino-5-oxopentanoate (R02272, EC 5.4.3.8). Catalysed by glutamate-1-semialdehyde 2,1-aminomutase: hemL (IBG28_05445).
4. 5-Aminolevulinate <=> Porphobilinogen. 2 5-Aminolevulinate <=> Porphobilinogen + 2 H2O (R00036, EC 4.2.1.24). Catalysed by porphobilinogen synthase: hemB (IBG28_18025).
5. Porphobilinogen <=> Hydroxymethylbilane. 4 Porphobilinogen + H2O <=> Hydroxymethylbilane + 4 Ammonia (R00084, EC 2.5.1.61). Catalysed by hydroxymethylbilane synthase: hemC (IBG28_16935).
6. Hydroxymethylbilane <=> Uroporphyrinogen III. Hydroxymethylbilane <=> Uroporphyrinogen III + H2O (R03165, EC 4.2.1.75). Catalysed by uroporphyrinogen-III synthase: IBG28_16940.
7. Uroporphyrinogen III <=> Coproporphyrinogen III. Uroporphyrinogen III <=> Coproporphyrinogen III + 4 CO2 (R03197, EC 4.1.1.37). Catalysed by uroporphyrinogen decarboxylase: hemE (IBG28_04405).
8. Coproporphyrinogen III <=> Protoporphyrinogen IX. Coproporphyrinogen III + Oxygen <=> Protoporphyrinogen IX + 2 CO2 + 2 H2O (R03220, EC 1.3.3.3). Catalysed by coproporphyrinogen III oxidase: hemF (IBG28_00305). Alternatively: Coproporphyrinogen III + 2 S-Adenosyl-L-methionine <=> Protoporphyrinogen IX + 2 CO2 + 2 L-Methionine + 2 5'-Deoxyadenosine (R06895, EC 1.3.98.3). Catalysed by oxygen-independent coproporphyrinogen III oxidase: hemN (IBG28_09940).
9. Protoporphyrinogen IX <=> Protoporphyrin. Protoporphyrinogen IX + 3 Quinone <=> Protoporphyrin + 3 Hydroquinone (R09489, EC 1.3.5.3). Catalysed by menaquinone-dependent protoporphyrinogen oxidase: hemG (IBG28_14070).
10. Protoporphyrin <=> Heme. Protoporphyrin + Fe2+ <=> Heme + 2 H+ (R00310, EC 4.98.1.1). Catalysed by protoporphyrin/coproporphyrin ferrochelatase: hemH (IBG28_10035).

Reaction sequence 7:
1. UDP-N-acetyl-alpha-D-glucosamine <=> UDP-3-O-(3-hydroxytetradecanoyl)-N-acetylglucosamine. (3R)-3-Hydroxytetradecanoyl-[acyl-carrier protein] + UDP-N-acetyl-alpha-D-glucosamine <=> Acyl-carrier protein + UDP-3-O-(3-hydroxytetradecanoyl)-N-acetylglucosamine (R04567, EC 2.3.1.129). Catalysed by UDP-N-acetylglucosamine acyltransferase: lpxA (IBG28_05225).
2. UDP-3-O-(3-hydroxytetradecanoyl)-N-acetylglucosamine <=> UDP-3-O-(3-hydroxytetradecanoyl)-D-glucosamine. UDP-3-O-(3-hydroxytetradecanoyl)-N-acetylglucosamine + H2O <=> UDP-3-O-(3-hydroxytetradecanoyl)-D-glucosamine + Acetate (R04587, EC 3.5.1.108). Catalysed by UDP-3-O-[3-hydroxymyristoyl] N-acetylglucosamine deacetylase: IBG28_11885.
3. UDP-3-O-(3-hydroxytetradecanoyl)-D-glucosamine <=> UDP-2,3-bis(3-hydroxytetradecanoyl)glucosamine. UDP-3-O-(3-hydroxytetradecanoyl)-D-glucosamine + (3R)-3-Hydroxytetradecanoyl-[acyl-carrier protein] <=> UDP-2,3-bis(3-hydroxytetradecanoyl)glucosamine + Acyl-carrier protein (R04550, EC 2.3.1.191). Catalysed by UDP-3-O-[3-hydroxymyristoyl] glucosamine N-acyltransferase: lpxD (IBG28_05215).
4. UDP-2,3-bis(3-hydroxytetradecanoyl)glucosamine <=> Lipid X. UDP-2,3-bis(3-hydroxytetradecanoyl)glucosamine + H2O <=> UMP + Lipid X (R04549, EC 3.6.1.54). Catalysed by UDP-2,3-diacylglucosamine hydrolase: IBG28_10725.
5. UDP-2,3-bis(3-hydroxytetradecanoyl)glucosamine + Lipid X <=> Lipid A disaccharide. UDP-2,3-bis(3-hydroxytetradecanoyl)glucosamine + Lipid X <=> UDP + Lipid A disaccharide (R04606, EC 2.4.1.182). Catalysed by lipid-A-disaccharide synthase: lpxB (IBG28_05230).
6. Lipid A disaccharide <=> 2,3,2'3'-Tetrakis(3-hydroxytetradecanoyl)-D-glucosaminyl-1,6-beta-D-glucosamine 1,4'-bisphosphate. ATP + Lipid A disaccharide <=> ADP + 2,3,2'3'-Tetrakis(3-hydroxytetradecanoyl)-D-glucosaminyl-1,6-beta-D-glucosamine 1,4'-bisphosphate (R04657, EC 2.7.1.130). Catalysed by tetraacyldisaccharide 4'-kinase: IBG28_10470.
7. 2,3,2'3'-Tetrakis(3-hydroxytetradecanoyl)-D-glucosaminyl-1,6-beta-D-glucosamine 1,4'-bisphosphate <=> 3-Deoxy-D-manno-octulosonyl-lipid IV(A). 2,3,2'3'-Tetrakis(3-hydroxytetradecanoyl)-D-glucosaminyl-1,6-beta-D-glucosamine 1,4'-bisphosphate + CMP-3-deoxy-D-manno-octulosonate <=> 3-Deoxy-D-manno-octulosonyl-lipid IV(A) + CMP (R04658, EC 2.4.99.12). Catalysed by 3-deoxy-D-manno-octulosonic-acid transferase: IBG28_15175.
8. 3-Deoxy-D-manno-octulosonyl-lipid IV(A) <=> KDO2-lipid IVA. 3-Deoxy-D-manno-octulosonyl-lipid IV(A) + CMP-3-deoxy-D-manno-octulosonate <=> KDO2-lipid IVA + CMP (R05074, EC 2.4.99.13). Catalysed by 3-deoxy-D-manno-octulosonic-acid transferase: IBG28_15175.
9. KDO2-lipid IVA <=> Lauroyl-KDO2-lipid IV(A). Dodecanoyl-[acyl-carrier protein] + KDO2-lipid IVA <=> Lauroyl-KDO2-lipid IV(A) + Acyl-carrier protein (R05146, EC 2.3.1.241). Catalysed by Kdo2-lipid IVA lauroyltransferase/acyltransferase: IBG28_13120.
10. Lauroyl-KDO2-lipid IV(A) <=> KDO2-lipid A. Tetradecanoyl-[acp] + Lauroyl-KDO2-lipid IV(A) <=> KDO2-lipid A + Acyl-carrier protein (R05075, EC 2.3.1.243). Catalysed by lauroyl-Kdo2-lipid IVA myristoyltransferase: lpxM (IBG28_00300).

Reaction sequence 8:
1. L-Aspartate <=> 4-Phospho-L-aspartate. ATP + L-Aspartate <=> ADP + 4-Phospho-L-aspartate (R00480, EC 2.7.2.4). Catalysed by aspartate kinase: IBG28_04620, IBG28_17190.
2. 4-Phospho-L-aspartate <=> L-Aspartate 4-semialdehyde. L-Aspartate 4-semialdehyde + Orthophosphate + NADP+ <=> 4-Phospho-L-aspartate + NADPH + H+ (R02291, EC 1.2.1.11). Catalysed by aspartate-semialdehyde dehydrogenase: asd (IBG28_10760).
3. L-Aspartate 4-semialdehyde <=> (2S,4S)-4-Hydroxy-2,3,4,5-tetrahydrodipicolinate. L-Aspartate 4-semialdehyde + Pyruvate <=> (2S,4S)-4-Hydroxy-2,3,4,5-tetrahydrodipicolinate + H2O (R10147, EC 4.3.3.7). Catalysed by 4-hydroxy-tetrahydrodipicolinate synthase: IBG28_07260, IBG28_10515, IBG28_12305.
4. (2S,4S)-4-Hydroxy-2,3,4,5-tetrahydrodipicolinate <=> 2,3,4,5-Tetrahydrodipicolinate. 2,3,4,5-Tetrahydrodipicolinate + NAD+ + H2O <=> (2S,4S)-4-Hydroxy-2,3,4,5-tetrahydrodipicolinate + NADH + H+ (R04198, EC 1.17.1.8). Catalysed by 4-hydroxy-tetrahydrodipicolinate reductase: dapB (IBG28_04560). Alternatively: 2,3,4,5-Tetrahydrodipicolinate + NADP+ + H2O <=> (2S,4S)-4-Hydroxy-2,3,4,5-tetrahydrodipicolinate + NADPH + H+ (R04199, EC 1.17.1.8). Catalysed by 4-hydroxy-tetrahydrodipicolinate reductase: dapB.
5. 2,3,4,5-Tetrahydrodipicolinate <=> N-Succinyl-2-L-amino-6-oxoheptanedioate. Succinyl-CoA + 2,3,4,5-Tetrahydrodipicolinate + H2O <=> CoA + N-Succinyl-2-L-amino-6-oxoheptanedioate (R04365, EC 2.3.1.117). Catalysed by 2,3,4,5-tetrahydropyridine-2,6-dicarboxylate N-succinyltransferase: dapD (IBG28_05145).
6. N-Succinyl-2-L-amino-6-oxoheptanedioate <=> N-Succinyl-LL-2,6-diaminoheptanedioate. N-Succinyl-LL-2,6-diaminoheptanedioate + 2-Oxoglutarate <=> N-Succinyl-2-L-amino-6-oxoheptanedioate + L-Glutamate (R04475, EC 2.6.1.17). Catalysed by N-succinyldiaminopimelate aminotransferase: dapC (IBG28_05150).
7. N-Succinyl-LL-2,6-diaminoheptanedioate <=> LL-2,6-Diaminoheptanedioate. N-Succinyl-LL-2,6-diaminoheptanedioate + H2O <=> Succinate + LL-2,6-Diaminoheptanedioate (R02734, EC 3.5.1.18). Catalysed by succinyl-diaminopimelate desuccinylase: dapE (IBG28_05130).
8. LL-2,6-Diaminoheptanedioate <=> meso-2,6-Diaminoheptanedioate (R02735, EC 5.1.1.7). Catalysed by diaminopimelate epimerase: dapF (IBG28_04100).
9. meso-2,6-Diaminoheptanedioate <=> L-Lysine. meso-2,6-Diaminoheptanedioate <=> L-Lysine + CO2 (R00451, EC 4.1.1.20). Catalysed by diaminopimelate decarboxylase: lysA (IBG28_04095).

Reaction sequence 9 (genes listed for only part of it):
1. L-Aspartate <=> 4-Phospho-L-aspartate. Reaction R00480 (IBG28_04620, IBG28_17190), as in step 1 of reaction sequence 8.
2. 4-Phospho-L-aspartate <=> L-Aspartate 4-semialdehyde. Reaction R02291 (asd), as in step 2 of reaction sequence 8.
3. L-Aspartate 4-semialdehyde <=> L-Homoserine. L-Homoserine + NAD+ <=> L-Aspartate 4-semialdehyde + NADH + H+ (R01773, EC 1.1.1.3). Catalysed by homoserine dehydrogenase: IBG28_17610. Alternatively: L-Homoserine + NADP+ <=> L-Aspartate 4-semialdehyde + NADPH + H+ (R01775, EC 1.1.1.3). Catalysed by homoserine dehydrogenase: IBG28_17610.
4. L-Homoserine <=> O-Succinyl-L-homoserine. Succinyl-CoA + L-Homoserine <=> CoA + O-Succinyl-L-homoserine (R01777, EC 2.3.1.46). Catalysed by homoserine O-acetyltransferase/O-succinyltransferase: IBG28_20310.
5. O-Succinyl-L-homoserine <=> L-Cystathionine. O-Succinyl-L-homoserine + L-Cysteine <=> L-Cystathionine + Succinate (R03260, EC 2.5.1.48). Catalysed by cystathionine gamma-synthase: IBG28_03995.
6. From the product of step 3: L-Homoserine <=> O-Phospho-L-homoserine. ATP + L-Homoserine <=> ADP + O-Phospho-L-homoserine (R01771, EC 2.7.1.39). Catalysed by homoserine kinase type II: IBG28_01275.
7. O-Phospho-L-homoserine <=> L-Cystathionine. Reaction R13363. No gene is listed for this step.
8. L-Cystathionine <=> L-Homocysteine. L-Cystathionine + H2O <=> L-Homocysteine + Ammonia + Pyruvate (R01286, EC 4.4.1.13). Catalysed by cysteine-S-conjugate beta-lyase: IBG28_15345.

This pathway is Metabolic pathways - Marinomonas arctica.
KEGG pathway mard01100
Class: Pathway map
